testTissueModel (opencobra/cobratoolbox): Tetrahydrobiopterin
Organism: Homo sapiens
9 reactions and 5 genes.

reaction | equation | compartment | EC | gene rule | PMID
GTP cyclohydrolase I | GTP + H2O -> 2-Amino-4-hydroxy-6-(erythro-1,2,3-trihydroxypropyl)dihydropteridine triphosphate + Formate + H+ | cytosol | 3.5.4.16 | GCH1 | -
6-pyruvoyltetrahydropterin synthase | 2-Amino-4-hydroxy-6-(erythro-1,2,3-trihydroxypropyl)dihydropteridine triphosphate -> 6-Pyruvoyl-5,6,7,8-tetrahydropterin + Inorganic triphosphate | cytosol | 4.2.3.12 | PTS | -
sepiapterin reductase | 6-Pyruvoyl-5,6,7,8-tetrahydropterin + 2 H+ + 2 NADPH -> 2 NADP+ + Tetrahydrobiopterin | cytosol | 1.1.1.153 | SPR | -
GTP cyclohydrolase I, nuclear | GTP + H2O -> 2-Amino-4-hydroxy-6-(erythro-1,2,3-trihydroxypropyl)dihydropteridine triphosphate + Formate + H+ | nucleus | 3.5.4.16 | GCH1 | -
6-pyruvoyltetrahydropterin synthase, nuclear | 2-Amino-4-hydroxy-6-(erythro-1,2,3-trihydroxypropyl)dihydropteridine triphosphate -> 6-Pyruvoyl-5,6,7,8-tetrahydropterin + Inorganic triphosphate | nucleus | 4.2.3.12 | PTS | -
sepiapterin reductase, nuclear | 6-Pyruvoyl-5,6,7,8-tetrahydropterin + 2 H+ + 2 NADPH -> 2 NADP+ + Tetrahydrobiopterin | nucleus | 1.1.1.153 | SPR | -
Tetrahydrobiopterin-4a-carbinolamine dehydratase | Tetrahydrobiopterin-4a-carbinolamine -> 6,7-Dihydrobiopterin + H2O | cytosol | 4.2.1.96 | (PCBD1) or (PCBD1) | 10727395
6,7-dihydropteridine reductase | 6,7-Dihydrobiopterin + H+ + NADH -> NAD+ + Tetrahydrobiopterin | cytosol | 1.5.1.34 | QDPR | -
6,7-dihydropteridine reduction | 5-Methyltetrahydrofolate + 6,7-Dihydrobiopterin -> H+ + 5,10-Methylenetetrahydrofolate + Tetrahydrobiopterin | cytosol | - | - | -

Genes: QDPR, GCH1, PTS, SPR, PCBD1